A KEGG organism pathway
Organism: Rhodococcus sp. 21391 (Prokaryotes > Bacteria > Actinomycetota > Rhodococcus)
Genes are placed on KEGG's reference pathway by orthology. The organism may not use every step.
Only part of this genome's gene assignments is listed here.

Reactions
- D-Fructose 6-phosphate <=> D-Mannose 6-phosphate. D-Mannose 6-phosphate <=> D-Fructose 6-phosphate (R00772, EC 5.3.1.8). Catalysed by mannose-6-phosphate isomerase: manA (GO592_17985).
- D-Fructose => D-Fructose 6-phosphate. ATP + D-Fructose <=> ADP + D-Fructose 6-phosphate (R00760, EC 2.7.1.4). Catalysed by fructokinase: GO592_01145.
- D-Fructose 1,6-bisphosphate => D-Fructose 6-phosphate. D-Fructose 1,6-bisphosphate + H2O <=> D-Fructose 6-phosphate + Orthophosphate (R00762, EC 3.1.3.11). Catalysed by fructose-1,6-bisphosphatase II: glpX (GO592_20440), glpX (GO592_34055), glpX (GO592_43800).
- D-Fructose 1,6-bisphosphate <=> D-Glyceraldehyde 3-phosphate. D-Fructose 1,6-bisphosphate <=> Glycerone phosphate + D-Glyceraldehyde 3-phosphate (R01068, EC 4.1.2.13). Catalysed by fructose-bisphosphate aldolase, class II: fbaA (GO592_22065).
- D-Fructose 1-phosphate <=> Glycerone phosphate + D-Glyceraldehyde (R02568, EC 4.1.2.13). Catalysed by fructose-bisphosphate aldolase, class II: fbaA.
- D-Fructose 1-phosphate => D-Fructose 1,6-bisphosphate. ATP + D-Fructose 1-phosphate <=> ADP + D-Fructose 1,6-bisphosphate (R13203, EC 2.7.1.56). Catalysed by 1-phosphofructokinase: pfkB (GO592_15910).
- D-Fructose => D-Fructose 1-phosphate. Protein N(pi)-phospho-L-histidine + D-Fructose <=> Protein histidine + D-Fructose 1-phosphate (R03232, EC 2.7.1.202). Catalysed by fructose PTS system EIIBC or EIIC component: GO592_15915.

The pathway described above: Fructose and mannose metabolism - Rhodococcus sp. 21391
KEGG pathway rhzq00051
Class: Metabolism > Carbohydrate metabolism

Modules complete in this genome
- GDP-Man biosynthesis, Fru-6P => GDP-Man (M01000)
